Cardiolipin Biosynthesis CL(16:0/17:0/a-17:0/18:0) (SMP0664397)

Organism: Rattus norvegicus
Category: Metabolite Pathway / Metabolic
Propagated by homology from SMP0223887

Summary:
Cardiolipin (CL) is an important component of the inner mitochondrial membrane where it constitutes about 20% of the total lipid composition. It is essential for the optimal function of numerous enzymes that are involved in mitochondrial energy metabolism (Wikipedia). Cardiolipin biosynthesis occurs mainly in the mitochondria, but there also exists an alternative synthesis route for CDP-diacylglycerol that takes place in the endoplasmic reticulum. This second route may supplement this pathway. All membrane-localized enzymes are coloured dark green in the image. First, dihydroxyacetone phosphate (or glycerone phosphate) from glycolysis is used by the cytosolic enzyme glycerol-3-phosphate dehydrogenase [NAD(+)] to synthesize sn-glycerol 3-phosphate. Second, the mitochondrial outer membrane enzyme glycerol-3-phosphate acyltransferase esterifies an acyl-group to the sn-1 position of sn-glycerol 3-phosphate to form 1-acyl-sn-glycerol 3-phosphate (lysophosphatidic acid or LPA). Third, the enzyme 1-acyl-sn-glycerol-3-phosphate acyltransferase converts LPA into phosphatidic acid (PA or 1,2-diacyl-sn-glycerol 3-phosphate) by esterifying an acyl-group to the sn-2 position of the glycerol backbone. PA is then transferred to the inner mitochondrial membrane to continue cardiolipin synthesis. Fourth, magnesium-dependent phosphatidate cytidylyltransferase catalyzes the conversion of PA into CDP-diacylglycerol. Fifth, CDP-diacylglycerol--glycerol-3-phosphate 3-phosphatidyltransferase synthesizes phosphatidylglycerophosphate (PGP). Sixth, phosphatidylglycerophosphatase and protein-tyrosine phosphatase dephosphorylates PGP to form phosphatidylglycerol (PG). Last, cardiolipin synthase catalyzes the synthesis of cardiolipin by transferring a phosphatidyl group from a second CDP-diacylglycerol to PG. It requires a divalent metal cation cofactor.

References:
PMID 15057822, PMID 22673903, PMID 15489334, PMID 15632090